# Microbial metabolism in diverse environments - Mesoplasma lactucae
KEGG pathway mlac01120
Organism: Mesoplasma lactucae (Prokaryotes > Bacteria > Mycoplasmatota > Mesoplasma)
Projected from a reference pathway through KEGG orthologs, so not all of it need apply to this organism.
Class: Pathway map

[Reductive pentose phosphate cycle (Calvin cycle) (module M00165, partly present)]
(1) CO2 + D-Ribulose 1,5-bisphosphate <=> 3-Phospho-D-glycerate. Reaction R00024. No gene is listed for this step.
(2) 3-Phospho-D-glycerate <=> 3-Phospho-D-glyceroyl phosphate. ATP + 3-Phospho-D-glycerate <=> ADP + 3-Phospho-D-glyceroyl phosphate (R01512, EC 2.7.2.3). Catalysed by phosphoglycerate kinase: pgk (CP520_02185).
(3) 3-Phospho-D-glyceroyl phosphate <=> D-Glyceraldehyde 3-phosphate. D-Glyceraldehyde 3-phosphate + Orthophosphate + NAD+ <=> 3-Phospho-D-glyceroyl phosphate + NADH + H+ (R01061, EC 1.2.1.12). Catalysed by glyceraldehyde 3-phosphate dehydrogenase (phosphorylating): gap (CP520_02190).
(4) D-Glyceraldehyde 3-phosphate <=> Glycerone phosphate (R01015, EC 5.3.1.1). Catalysed by triosephosphate isomerase (TIM): CP520_02425.
(5) D-Glyceraldehyde 3-phosphate + Glycerone phosphate <=> D-Fructose 1,6-bisphosphate. D-Fructose 1,6-bisphosphate <=> Glycerone phosphate + D-Glyceraldehyde 3-phosphate (R01068, EC 4.1.2.13). Catalysed by fructose-bisphosphate aldolase, class II: fba (CP520_03400).
(6) D-Fructose 1,6-bisphosphate <=> D-Fructose 6-phosphate. Reaction R00762. No gene is listed for this step.
(7) D-Fructose 6-phosphate + D-Glyceraldehyde 3-phosphate <=> D-Erythrose 4-phosphate + D-Xylulose 5-phosphate (R01067, EC 2.2.1.1). Catalysed by transketolase: tkt (CP520_01350).
(8) D-Erythrose 4-phosphate + Glycerone phosphate <=> Sedoheptulose 1,7-bisphosphate. Sedoheptulose 1,7-bisphosphate <=> Glycerone phosphate + D-Erythrose 4-phosphate (R01829, EC 4.1.2.13). Catalysed by fructose-bisphosphate aldolase, class II: fba.
(9) From the product of step 7: D-Erythrose 4-phosphate + D-Fructose 6-phosphate <=> Sedoheptulose 7-phosphate + D-Glyceraldehyde 3-phosphate. Reaction R08575. No gene is listed for this step.
(10) From the product of step 8: Sedoheptulose 1,7-bisphosphate <=> Sedoheptulose 7-phosphate. Reaction R01845. No gene is listed for this step.
(11) Sedoheptulose 7-phosphate + D-Glyceraldehyde 3-phosphate <=> D-Ribose 5-phosphate + D-Xylulose 5-phosphate (R01641, EC 2.2.1.1). Catalysed by transketolase: tkt.
(12) D-Ribose 5-phosphate <=> D-Ribulose 5-phosphate (R01056, EC 5.3.1.6). Catalysed by ribose 5-phosphate isomerase B: rpiB (CP520_02875).
(13) From the product of step 11: D-Xylulose 5-phosphate <=> D-Ribulose 5-phosphate. D-Ribulose 5-phosphate <=> D-Xylulose 5-phosphate (R01529, EC 5.1.3.1). Catalysed by ribulose-phosphate 3-epimerase: CP520_02100.
(14) D-Ribulose 5-phosphate <=> D-Ribulose 1,5-bisphosphate. Reaction R01523. No gene is listed for this step.

[Pentose phosphate pathway (Pentose phosphate cycle) (module M00004, partly present)]
(1) beta-D-Glucose 6-phosphate <=> D-Glucono-1,5-lactone 6-phosphate. Reaction R02736 or R10907. No gene is listed for this step.
(2) D-Glucono-1,5-lactone 6-phosphate <=> 6-Phospho-D-gluconate. Reaction R02035. No gene is listed for this step.
(3) 6-Phospho-D-gluconate <=> D-Ribulose 5-phosphate. Reaction R01528 or R10221. No gene is listed for this step.
(4) D-Ribulose 5-phosphate <=> D-Xylulose 5-phosphate. Reaction R01529 (CP520_02100), as in step 13 of module M00165.
(5) From the product of step 3: D-Ribulose 5-phosphate <=> D-Ribose 5-phosphate. Reaction R01056 (rpiB), as in step 12 of module M00165.
(6) D-Ribose 5-phosphate + D-Xylulose 5-phosphate <=> Sedoheptulose 7-phosphate + D-Glyceraldehyde 3-phosphate. Reaction R01641 (tkt), as in step 11 of module M00165.
(7) Sedoheptulose 7-phosphate + D-Glyceraldehyde 3-phosphate <=> D-Erythrose 4-phosphate + D-Fructose 6-phosphate. Reaction R08575. No gene is listed for this step.
(8) D-Erythrose 4-phosphate + D-Xylulose 5-phosphate <=> D-Fructose 6-phosphate + D-Glyceraldehyde 3-phosphate. Reaction R01067 (tkt), as in step 7 of module M00165.
(9) D-Fructose 6-phosphate <=> alpha-D-Glucose 6-phosphate. alpha-D-Glucose 6-phosphate <=> D-Fructose 6-phosphate (R13199, EC 5.3.1.9). Catalysed by glucose-6-phosphate isomerase: CP520_01955.
(10) alpha-D-Glucose 6-phosphate <=> beta-D-Glucose 6-phosphate (R02739, EC 5.3.1.9). Catalysed by glucose-6-phosphate isomerase: CP520_01955.

[Further reactions]
Glycine <=> L-Serine. 5,10-Methylenetetrahydrofolate + Glycine + H2O <=> Tetrahydrofolate + L-Serine (R00945, EC 2.1.2.1). Catalysed by glycine hydroxymethyltransferase: glyA (CP520_02870).
2-Phospho-D-glycerate <=> Phosphoenolpyruvate. 2-Phospho-D-glycerate <=> Phosphoenolpyruvate + H2O (R00658, EC 4.2.1.11). Catalysed by enolase 1/2/3: CP520_02320.
10-Formyltetrahydrofolate <=> 5,10-Methenyltetrahydrofolate. 5,10-Methenyltetrahydrofolate + H2O <=> 10-Formyltetrahydrofolate + H+ (R01655, EC 3.5.4.9). Catalysed by methylenetetrahydrofolate dehydrogenase (NADP+) / methenyltetrahydrofolate cyclohydrolase: CP520_02580.
5,10-Methenyltetrahydrofolate <=> 5,10-Methylenetetrahydrofolate. 5,10-Methylenetetrahydrofolate + NADP+ <=> 5,10-Methenyltetrahydrofolate + NADPH (R01220, EC 1.5.1.5). Catalysed by methylenetetrahydrofolate dehydrogenase (NADP+) / methenyltetrahydrofolate cyclohydrolase: CP520_02580.
2-Dehydro-3-deoxy-6-phospho-D-gluconate <=> Pyruvate + D-Glyceraldehyde 3-phosphate. 2-Dehydro-3-deoxy-6-phospho-D-gluconate <=> D-Glyceraldehyde 3-phosphate + Pyruvate (R05605, EC 4.1.2.14). Catalysed by 2-dehydro-3-deoxyphosphogluconate aldolase / (4S)-4-hydroxy-2-oxoglutarate aldolase: CP520_03375.
D-Fructose 6-phosphate <=> D-Fructose 1,6-bisphosphate. ATP + D-Fructose 6-phosphate <=> ADP + D-Fructose 1,6-bisphosphate (R00756, EC 2.7.1.11). Catalysed by 6-phosphofructokinase 1: pfkA (CP520_00420).
Pyruvate <=> Phosphoenolpyruvate. ATP + Pyruvate <=> ADP + Phosphoenolpyruvate (R00200, EC 2.7.1.40). Catalysed by pyruvate kinase: pyk (CP520_00425).
D-Glyceraldehyde 3-phosphate <=> 3-Phospho-D-glycerate. D-Glyceraldehyde 3-phosphate + NADP+ + H2O <=> 3-Phospho-D-glycerate + NADPH + H+ (R01058, EC 1.2.1.9). Catalysed by glyceraldehyde-3-phosphate dehydrogenase (NADP+): CP520_01870.
D-Ribose 5-phosphate <=> 5-Phospho-alpha-D-ribose 1-diphosphate. ATP + D-Ribose 5-phosphate <=> AMP + 5-Phospho-alpha-D-ribose 1-diphosphate (R01049, EC 2.7.6.1). Catalysed by ribose-phosphate pyrophosphokinase: CP520_03205.
L-Serine <=> 5,10-Methylenetetrahydromethanopterin. L-Serine + 5,6,7,8-Tetrahydromethanopterin <=> 5,10-Methylenetetrahydromethanopterin + Glycine + H2O (R09099, EC 2.1.2.1). Catalysed by glycine hydroxymethyltransferase: glyA.
2-Phospho-D-glycerate <=> 3-Phospho-D-glycerate (R01518, EC 5.4.2.12). Catalysed by 2,3-bisphosphoglycerate-independent phosphoglycerate mutase: CP520_02415.
alpha-D-Glucose 6-phosphate <=> beta-D-Fructose 6-phosphate (R02740, EC 5.3.1.9). Catalysed by glucose-6-phosphate isomerase: CP520_01955.
3'-Phosphoadenylyl sulfate <=> Adenylyl sulfate. 3'-Phosphoadenylyl sulfate + H2O <=> Adenylyl sulfate + Orthophosphate (R00508, EC 3.1.3.7). Catalysed by bifunctional oligoribonuclease and PAP phosphatase NrnA: CP520_02300, CP520_03415, CP520_03420.
D-Fructose 1-phosphate <=> Glycerone phosphate. D-Fructose 1-phosphate <=> Glycerone phosphate + D-Glyceraldehyde (R02568, EC 4.1.2.13). Catalysed by fructose-bisphosphate aldolase, class II: fba.
beta-D-Glucose <=> beta-D-Glucose 6-phosphate. ATP + beta-D-Glucose <=> ADP + beta-D-Glucose 6-phosphate (R01600, EC 2.7.1.2). Catalysed by glucokinase: CP520_01360.
alpha-D-Glucose <=> alpha-D-Glucose 6-phosphate. ATP + alpha-D-Glucose <=> ADP + alpha-D-Glucose 6-phosphate (R01786, EC 2.7.1.2). Catalysed by glucokinase: CP520_01360.
D-Glucose 1-phosphate <=> alpha-D-Glucose 6-phosphate (R00959, EC 5.4.2.2). Catalysed by phosphoglucomutase: CP520_00390.
(S)-Lactate <=> Pyruvate. (S)-Lactate + NAD+ <=> Pyruvate + NADH + H+ (R00703, EC 1.1.1.27). Catalysed by L-lactate dehydrogenase: CP520_01420.
N-Succinyl-LL-2,6-diaminoheptanedioate <=> LL-2,6-Diaminoheptanedioate. N-Succinyl-LL-2,6-diaminoheptanedioate + H2O <=> Succinate + LL-2,6-Diaminoheptanedioate (R02734, EC 3.5.1.18). Catalysed by succinyl-diaminopimelate desuccinylase: CP520_00615.
D-Fructose <=> D-Fructose 1-phosphate. Protein N(pi)-phospho-L-histidine + D-Fructose <=> Protein histidine + D-Fructose 1-phosphate (R03232, EC 2.7.1.202). Catalysed by fructose PTS system EIIBC or EIIC component: CP520_00315.
D-Allose 6-phosphate <=> D-Allulose 6-phosphate (R09030, EC 5.3.1.6). Catalysed by ribose 5-phosphate isomerase B: rpiB.
